De Novo Triacylglycerol Biosynthesis TG(15:0/24:0/20:5(5Z,8Z,11Z,14Z,17Z)) (SMP0017098, PW017973)

Organism: Homo sapiens
Category: Metabolite Pathway / Metabolic

Summary:
A triglyceride (TG, triacylglycerol, TAG, or triacylglyceride) is an ester derived from glycerol and three fatty acids. Triglycerides are the main constituents of body fat in humans and other animals, as well as vegetable fat. They are also present in the blood to enable the bidirectional transference of adipose fat and blood glucose from the liver, and are a major component of human skin oils. (Wikipedia) De novo biosynthesis of triglycerides is also known as the phosphatidic acid pathway, and it is mainly associated with the liver and adipose tissue. All membrane-localized enzymes are coloured dark green in the image. First, dihydroxyacetone phosphate (or glycerone phosphate) from glycolysis is used by the cytosolic enzyme glycerol-3-phosphate dehydrogenase [NAD(+)] to synthesize sn-glycerol 3-phosphate. Second, the mitochondrial outer membrane enzyme glycerol-3-phosphate acyltransferase esterifies an acyl-group to the sn-1 position of sn-glycerol 3-phosphate to form 1-acyl-sn-glycerol 3-phosphate (lysophosphatidic acid or LPA). The next three steps are localized to the endoplasmic reticulum membrane. The enzyme 1-acyl-sn-glycerol-3-phosphate acyltransferase converts LPA into phosphatidic acid (1,2-diacyl-sn-glycerol 3-phosphate) by esterifying an acyl-group to the sn-2 position of the glycerol backbone. Next, magnesium-dependent phosphatidate phosphatase catalyzes the conversion of phosphatidic acid into diacylglycerol. Last, the enzyme diacylglycerol O-acyltransferase synthesizes triacylglycerol from diacylglycerol and a fatty acyl-CoA.

Proteins:
Glycerol-3-phosphate acyltransferase 1, mitochondrial (GPAM, Q9HCL2); Glycerol-3-phosphate dehydrogenase [NAD(+)], cytoplasmic (GPD1, P21695); 1-acyl-sn-glycerol-3-phosphate acyltransferase alpha (AGPAT1, Q99943); Diacylglycerol O-acyltransferase 1 (DGAT1, O75907); Phosphatidate phosphatase LPIN1 (LPIN1, Q14693)

Metabolites:
Coenzyme A; DG(15:0/24:0/0:0); Dihydroxyacetone phosphate; Eicosapentaenoyl-CoA; Glycerol 3-phosphate; Hydrogen Ion; LPA(15:0/0:0); NAD; NADH; PA(15:0/24:0); Pentadecanoyl-CoA; Phosphate; TG(15:0/24:0/20:5(5Z,8Z,11Z,14Z,17Z)); Tetracosanoyl-CoA; Water

Reactions and transport:
1. NADH + Dihydroxyacetone phosphate + Hydrogen Ion => NAD + Glycerol 3-phosphate; enzyme: Glycerol-3-phosphate dehydrogenase [NAD(+)], cytoplasmic (GPD1)
2. Pentadecanoyl-CoA + Glycerol 3-phosphate => Coenzyme A + LPA(15:0/0:0); enzyme: Glycerol-3-phosphate acyltransferase 1, mitochondrial (GPAM)
3. Tetracosanoyl-CoA + LPA(15:0/0:0) => Coenzyme A + PA(15:0/24:0); enzyme: 1-acyl-sn-glycerol-3-phosphate acyltransferase alpha (AGPAT1)
4. Water + PA(15:0/24:0) => DG(15:0/24:0/0:0) + Phosphate; enzyme: Phosphatidate phosphatase LPIN1 (LPIN1)
5. Eicosapentaenoyl-CoA + DG(15:0/24:0/0:0) => Coenzyme A + TG(15:0/24:0/20:5(5Z,8Z,11Z,14Z,17Z)); enzyme: Diacylglycerol O-acyltransferase 1 (DGAT1)

Linked pathways:
Glycolysis via Dihydroxyacetone phosphate

References:
PMID 18238778, PMID 21873652, PMID 16214399, PMID 8944226, PMID 24549054, PMID 7772607, PMID 14702039, PMID 17974005